Shen2019 (dwgoblue/SCOOTI): Pyruvate Metabolism
Organism: Homo sapiens
31 reactions and 40 genes.

1. acetyl-CoA hydrolase
   Acetyl-CoA + H2O → Acetate + CoA + H+  (cytosol)
   Genes: ACOT12

2. acetone monooxygenase
   Acetone + H+ + NADPH + O2 → Acetol + H2O + NADP+  (cytosol)
   Genes: CYP2E1

3. acetol monooxygenase
   Acetol + H+ + NADPH + O2 → 2 H2O + Methylglyoxal + NADP+  (cytosol)
   Genes: CYP2E1

4. aldose reductase (methylglyoxal), EC 1.1.1, 1.1.1.-
   H+ + Methylglyoxal + NADPH → Acetol + NADP+  (cytosol)
   Genes: AKR1A1 or AKR7A2 or AKR1A1 or AKR1B1

5. aldose reductase (acetol)
   Acetol + H+ + NADPH → (S)-Propane-1,2-diol + NADP+  (cytosol)
   Genes: AKR1A1 or AKR7A2 or AKR1A1 or AKR1B1

6. alcohol dehydrogenase (L-1,2-propanediol)
   (S)-Propane-1,2-diol + NAD+ → H+ + L-Lactaldehyde + NADH  (cytosol)
   Genes: ADH6 or ADH1B or (ADH1B and ADH1A) or ADH5 or ADH1C or PTGR3 or ADHFE1 or ADH4 or ADH1A or (ADH1C and ADH1A) or PTGR3 or (ADH1B and ADH1C) or ADH7

7. alcohol dehydrogenase (L-lactaldehyde), EC 1.1.1.21, 1.1.1.6, 1.1.1.78
   L-Lactaldehyde + NAD+ → H+ + Methylglyoxal + NADH  (cytosol)
   Genes: ADH1C or ADHFE1 or (ADH1C and ADH1A) or ADH4 or ADH6 or PTGR3 or (ADH1B and ADH1A) or ADH5 or ADH1A or ADH1B or PTGR3 or ADH7 or (ADH1B and ADH1C)

8. D-lactaldehyde dehydrogenase
   D-Lactaldehyde + NADP+ ⇌ H+ + Methylglyoxal + NADPH  (cytosol)
   Genes: GRHPR

9. D-Lactaldehyde:NADP+ 1-oxidoreductase
   H+ + Methylglyoxal + NADPH → D-Lactaldehyde + NADP+  (cytosol)
   Genes: AKR1A1 or AKR7A2 or AKR1A1 or AKR1B1

10. alcohol dehydrogenase (D-lactaldehyde)
   D-Lactaldehyde + NAD+ → H+ + Methylglyoxal + NADH  (cytosol)
   Genes: ADH1C or ADHFE1 or (ADH1C and ADH1A) or ADH4 or ADH6 or PTGR3 or (ADH1B and ADH1A) or ADH5 or ADH1A or ADH1B or PTGR3 or ADH7 or (ADH1B and ADH1C)

11. D-Lactaldehyde:NAD+ 1-oxidoreductase, EC 1.1.1.78, 1.1.1.79
   H+ + Methylglyoxal + NADH → D-Lactaldehyde + NAD+  (cytosol)
   Genes: AKR7A2

12. D-Lactaldehyde:NAD+ oxidoreductase (glutathione-formylating)
   Reduced glutathione + D-Lactaldehyde + NAD+ ⇌ H+ + (R)-S-Lactoylglutathione + NADH  (cytosol)
   Genes: ADH5

13. hydroxyacylglutathione hydrolase, EC 3.1.2.6
   H2O + (R)-S-Lactoylglutathione → Reduced glutathione + H+ + D-Lactate  (cytosol)
   Genes: HAGH or HAGHL or HAGHL

14. lactoylglutathione lyase, EC 4.4.1.5
   Reduced glutathione + Methylglyoxal → (R)-S-Lactoylglutathione  (cytosol)
   Genes: GLO1

15. D-lactate dehydrogenase, EC 1.1.1.28
   D-Lactate + NAD+ ⇌ H+ + NADH + Pyruvate  (cytosol)
   Genes: LDHD or LDHD

16. lactaldehyde dehydrogenase, EC 1.2.1.23, 1.2.1.3
   H2O + D-Lactaldehyde + NAD+ → 2 H+ + D-Lactate + NADH  (cytosol)
   Genes: ALDH3A1 or ALDH9A1 or ALDH1A2 or ALDH3A2 or ALDH3B2 or ALDH1A2 or ALDH3B1 or ALDH1A1 or ALDH1A2 or ALDH7A1 or ALDH1A3

17. Propane-1,2-diol:NAD+ 1-oxidoreductase
   H+ + D-Lactaldehyde + NADH → (R)-Propane-1,2-diol + NAD+  (cytosol)
   Genes: AKR7A2

18. alcohol dehydrogenase (D-1,2-propanediol), EC 1.1.1.77
   (R)-Propane-1,2-diol + NAD+ → H+ + D-Lactaldehyde + NADH  (cytosol)
   Genes: ADH4 or PTGR3 or ADH1B or ADH5 or ADH7 or (ADH1B and ADH1A) or ADH1A or ADH6 or ADHFE1 or (ADH1B and ADH1C) or (ADH1C and ADH1A) or PTGR3 or ADH1C

19. Propane-1,2-diol:NADP+ 1-oxidoreductase, EC 1.1.1
   H+ + D-Lactaldehyde + NADPH → (R)-Propane-1,2-diol + NADP+  (cytosol)
   Genes: AKR7A2 or AKR1B1 or AKR1A1 or AKR1A1

20. lactaldehyde dehydrogenase, EC 1.2.1.22
   H2O + L-Lactaldehyde + NAD+ → 2 H+ + L-Lactate + NADH  (cytosol)
   Genes: ALDH3A1 or ALDH9A1 or ALDH1A2 or ALDH3A2 or ALDH3B2 or ALDH1A2 or ALDH3B1 or ALDH1A1 or ALDH1A2 or ALDH7A1 or ALDH1A3

21. L-Lactate dehydrogenase, cytosolic/mitochondrial
   2 Ferricytochrome c [mitochondrion] + L-Lactate [cytosol] → 2 Ferrocytochrome C [mitochondrion] + 2 H+ [cytosol] + Pyruvate [cytosol]
   Genes: CYB5D1

22. hydroxyacylglutathione hydrolase, mitochondrial, EC 3.1.2.6
   H2O + (R)-S-Lactoylglutathione → Reduced glutathione + H+ + D-Lactate  (mitochondrion)
   Genes: HAGH

23. lactaldehyde dehydrogenase, mitochondrial, EC 1.2.1.23, 1.2.1.3
   H2O + D-Lactaldehyde + NAD+ → 2 H+ + D-Lactate + NADH  (mitochondrion)
   Genes: ALDH6A1 or ALDH5A1 or ALDH4A1 or ALDH18A1 or ALDH2 or ALDH5A1 or ALDH1B1 or ALDH4A1

24. lactaldehyde dehydrogenase, mitochondrial
   H2O + L-Lactaldehyde + NAD+ → 2 H+ + L-Lactate + NADH  (mitochondrion)
   Genes: ALDH6A1 or ALDH5A1 or ALDH4A1 or ALDH18A1 or ALDH2 or ALDH5A1 or ALDH1B1 or ALDH4A1

25. L-lactate dehydrogenase, EC 1.1.1.27
   L-Lactate + NAD+ ⇌ H+ + NADH + Pyruvate  (mitochondrion)
   Genes: LDHA

26. pyruvate carboxylase, EC 6.4.1.1
   ATP + Bicarbonate + Pyruvate → ADP + H+ + Oxaloacetate + Phosphate  (mitochondrion)
   Genes: PC or PC

27. malic enzyme (NAD), mitochondrial, EC 1.1.1.38, 1.1.1.39
   L-Malate + NAD+ → CO2 + NADH + Pyruvate  (mitochondrion)
   Genes: ME2

28. malic enzyme (NADP), EC 1.1.1.40
   L-Malate + NADP+ → CO2 + NADPH + Pyruvate  (cytosol)
   Genes: ME1

29. malic enzyme (NADP), mitochondrial, EC 1.1.1.40
   L-Malate + NADP+ → CO2 + NADPH + Pyruvate  (mitochondrion)
   Genes: ME2 or ME3

30. methylglyoxal synthase, EC 4.2.3.3
   Dihydroxyacetone phosphate → Methylglyoxal + Phosphate  (cytosol)

31. methyglyoxylate synthase 2 (from g3p)
   Glyceraldehyde 3-phosphate → Methylglyoxal + Phosphate  (cytosol)

Genes: ACOT12, CYP2E1, ADH4, PTGR3, ADH1B, ADH5, ADH7, ADH1A, ADH6, ADHFE1, ADH1C, AKR1A1, AKR7A2, AKR1B1, HAGH, HAGHL, GRHPR, ALDH3A1, ALDH9A1, ALDH1A2, ALDH3A2, ALDH3B2, ALDH3B1, ALDH1A1, ALDH7A1, ALDH1A3, ALDH6A1, ALDH5A1, ALDH4A1, ALDH18A1, ALDH2, ALDH1B1, LDHD, LDHA, GLO1, CYB5D1, ME2, ME1, ME3, PC